ModelinRefCondition_mgdg161_c (bgoli/cbmpy-dev): Transport, Outer Membrane Porin
Organism: an organism or community that the file does not name
44 reactions.
The model file names no subsystems; reactions are grouped by the subsystem or pathway that their identifiers have in BiGG, VMH, KEGG or MetaCyc, so a group may be only a fragment of its pathway.

1. calcium (Ca+2) transport via diffusion (extracellular to periplasm) (CA2tex), EC 3.6.3.8
   Calcium [extracellular space] ⇌ Calcium [periplasm]

2. L-glutamate transport via diffusion (extracellular to periplasm) (GLUtex)
   L-Glutamate [extracellular space] ⇌ L-Glutamate [periplasm]

3. Glycine transport via diffusion (extracellular to periplasm) (GLYtex)
   Glycine [extracellular space] ⇌ Glycine [periplasm]

4. L-glutamine transport via diffusion (extracellular to periplasm) (GLNtex)
   L-Glutamine [extracellular space] ⇌ L-Glutamine [periplasm]

5. iron (II) transport via diffusion (extracellular to periplasm) (FE2tex)
   Fe2+ [extracellular space] ⇌ Fe2+ [periplasm]

6. molybdate transport via diffusion (extracellular to periplasm) (MOBDtex)
   Molybdate [extracellular space] ⇌ Molybdate [periplasm]

7. H2O transport via diffusion (extracellular to periplasm) (H2Otex)
   H2O [extracellular space] ⇌ H2O [periplasm]

8. proton transport via diffusion (extracellular to periplasm) (Htex)
   H+ [extracellular space] ⇌ H+ [periplasm]

9. Malate transport via diffusion (extracellular to periplasm) (MALtex)
   L-Malate [extracellular space] ⇌ L-Malate [periplasm]

10. pyruvate transport via diffusion (extracellular to periplasm) (PYRtex)
   Pyruvate [extracellular space] ⇌ Pyruvate [periplasm]

11. alpha-ketoglutarate transport via diffusion (extracellular to periplasm) (AKGtex)
   2-Oxoglutarate [extracellular space] ⇌ 2-Oxoglutarate [periplasm]

12. hydrogen transport (H2tex)
   H2 [extracellular space] ⇌ H2 [periplasm]

13. sucrose transport transport via diffusion (extracellular to periplasm) (SUCRtex)
   Sucrose [extracellular space] ⇌ Sucrose [periplasm]

14. glucose transport via diffusion (extracellular to periplasm) (GLCtex)
   D-Glucose [extracellular space] ⇌ D-Glucose [periplasm]

15. L-leucine transport via diffusion (extracellular to periplasm) (LEUtex)
   L-Leucine [extracellular space] ⇌ L-Leucine [periplasm]

16. copper (Cu+2) transport via diffusion (extracellular to periplasm) (CU2tex)
   Cu2+ [extracellular space] ⇌ Cu2+ [periplasm]

17. L-alanine transport via diffusion (extracellular to periplasm) (ALAtex)
   L-Alanine [extracellular space] ⇌ L-Alanine [periplasm]

18. ammonia transport via diffusion (extracellular to periplasm) (NH4tex)
   Ammonium [extracellular space] ⇌ Ammonium [periplasm]

19. L-arginine transport via diffusion (extracellular to periplasm) (ARGtex)
   L-Arginine [extracellular space] ⇌ L-Arginine [periplasm]

20. sulfate transport via diffusion (extracellular to periplasm) (SO4tex)
   Sulfate [extracellular space] ⇌ Sulfate [periplasm]

21. spermidine transport via diffusion (extracellular to periplasm) (SPMDtex)
   Spermidine [extracellular space] ⇌ Spermidine [periplasm]

22. L-proline transport via diffusion (extracellular to periplasm) (PROtex)
   L-Proline [extracellular space] ⇌ L-Proline [periplasm]

23. putrescine transport via diffusion (extracellular to periplasm) (PTRCtex)
   Putrescine [extracellular space] ⇌ Putrescine [periplasm]

24. Ethanol transport via diffusion (extracellular to periplasm) (ETOHtex)
   Ethanol [extracellular space] ⇌ Ethanol [periplasm]

25. L-histidine transport via diffusion (extracellular to periplasm) (HIStex)
   L-Histidine [extracellular space] ⇌ L-Histidine [periplasm]

26. oxygen transport via diffusion (extracellular to periplasm) (O2tex)
   O2 [extracellular space] ⇌ O2 [periplasm]

27. iron (III) transport via diffusion (extracellular to periplasm) (FE3tex)
   Fe3+ [extracellular space] ⇌ Fe3+ [periplasm]

28. acetate transport via diffusion (extracellular to periplasm) (ACtex)
   Acetate [extracellular space] ⇌ Acetate [periplasm]

29. Manganese (Mn+2) transport via diffusion (extracellular to periplasm) (MNtex)
   Mn2+ [extracellular space] ⇌ Mn2+ [periplasm]

30. sodium transport via diffusion (extracellular to periplasm) (NAtex)
   Sodium [extracellular space] ⇌ Sodium [periplasm]

31. L-lysine transport via diffusion (extracellular to periplasm) (LYStex)
   L-Lysine [extracellular space] ⇌ L-Lysine [periplasm]

32. Urea transport via diffusion (extracellular to periplasm) (UREAtex)
   Urea [extracellular space] ⇌ Urea [periplasm]

33. nitrate transport via diffusion (extracellular to periplasm) (NO3tex)
   Nitrate [extracellular space] ⇌ Nitrate [periplasm]

34. fumarate transport via diffusion (extracellular to periplasm) (FUMtex)
   Fumarate [extracellular space] ⇌ Fumarate [periplasm]

35. D-fructose transport via diffusion (extracellular to periplasm) (FRUtex)
   D-Fructose [extracellular space] ⇌ D-Fructose [periplasm]

36. cobalt (Co+2) transport via diffusion (extracellular to periplasm) (COBALT2tex)
   Co2+ [extracellular space] ⇌ Co2+ [periplasm]

37. succinate transport via diffusion (extracellular to periplasm) (SUCCtex)
   Succinate [extracellular space] ⇌ Succinate [periplasm]

38. Cyanate transport via diffusion (extracellular to periplasm) (CYNTtex)
   Cyanate [extracellular space] ⇌ Cyanate [periplasm]

39. phosphate transport via diffusion (extracellular to periplasm) (PItex)
   Phosphate [extracellular space] ⇌ Phosphate [periplasm]

40. citrate transport via diffusion (extracellular to periplasm) (CITtex)
   Citrate [extracellular space] ⇌ Citrate [periplasm]

41. L-serine transport via diffusion (extracellular to periplasm) (SERtex)
   L-Serine [extracellular space] ⇌ L-Serine [periplasm]

42. CO2 transport via diffusion (extracellular to periplasm) (CO2tex)
   CO2 [extracellular space] ⇌ CO2 [periplasm]

43. zinc (Zn+2) transport via diffusion (extracellular to periplasm) (Zn2tex)
   Zinc [extracellular space] ⇌ Zinc [periplasm]

44. magnesium (Mg+2) transport via diffusion (extracellular to periplasm) (MG2tex)
   magnesium [extracellular space] ⇌ magnesium [periplasm]